Genome-scale metabolic model for hepatocytes, iHepatocytes2322 (RyanYip-Kat/scCompass): Galactose metabolism
Organism: an organism or community that the file does not name
19 reactions.

- ATP + galactose → ADP + alpha-D-galactose-1-phosphate in the cytosol. HMR_4130 (EC 2.7.1.6), no gene assigned.
- glucose-1-phosphate + UDP-galactose ⇌ alpha-D-galactose-1-phosphate + UDP-glucose in the cytosol. HMR_4131 (EC 2.7.7.12), no gene assigned.
- alpha-D-galactose-1-phosphate + UTP → PPi + UDP-galactose in the cytosol. HMR_8767 (EC 2.7.7.12), no gene assigned.
- UDP-galactose ⇌ UDP-glucose in the cytosol. HMR_4128 (EC 5.1.3.2), no gene assigned.
- galactose-1-phosphate + UDP-glucose → glucose-1-phosphate + UDP-galactose in the cytosol. HMR_4132 (EC 2.7.7.12), no gene assigned.
- glucose-1-phosphate + UTP → PPi + UDP-glucose in the cytosol. HMR_3944 (EC 2.7.7.9), no gene assigned.
- H2O + sucrose → fructose + glucose in the compartment s. HMR_4303 (EC 3.2.1.10, 3.2.1.20, 3.2.1.48), no gene assigned.
- 3-keto-beta-D-galactose + glucose ⇌ 3-ketolactose + H2O in the compartment s. HMR_4832 (EC 3.2.1.23), no gene assigned.
- lactose + NAD+ ⇌ 3-ketolactose + H+ + NADH in the compartment s. Lactose: (Acceptor) 3-Oxidoreductase (EC 1.1.99.13), no gene assigned.
- ATP + galactose → ADP + galactose-1-phosphate in the cytosol. HMR_4414 (EC 2.7.1.6), no gene assigned.
- H2O + lactose → galactose + glucose in the compartment s. HMR_4415 (EC 3.2.1.23, 3.2.1.108), no gene assigned.
- galactosylglycerol + H2O → galactose + glycerol in the compartment s. HMR_4416 (EC 3.2.1.22, 3.2.1.23), no gene assigned.
- glucose + UDP-galactose → lactose + UDP in the Golgi apparatus. HMR_7674 (EC 2.4.1.22), no gene assigned.
- ATP + D-tagatose → ADP + D-tagatose-6-phosphate in the cytosol. Ketohexokinase (EC 2.7.1.3), no gene assigned.
- CDP + tagatose-1,6-bisphosphate ⇌ CTP + D-tagatose-6-phosphate in the cytosol. HMR_4774 (EC 2.7.1.11), no gene assigned.
- D-tagatose-6-phosphate + ITP ⇌ IDP + tagatose-1,6-bisphosphate in the cytosol. HMR_4775 (EC 2.7.1.11), no gene assigned.
- D-tagatose-6-phosphate ⇌ DHAP + glyceraldehyde in the cytosol. Fructose-Bisphosphate Aldolase (EC 4.1.2.13), no gene assigned.
- H2O + lactose → galactose + glucose in the compartment l. HMR_8764 (EC 3.2.1.108), no gene assigned.
- galactose + H+ + NADPH ⇌ galactitol + NADP+ in the cytosol. HMR_8766 (EC 1.1.1.21), no gene assigned.